Path2Models BMID000000140217: Aminoacyl-tRNA biosynthesis
Organism: Janthinobacterium sp. (strain Marseille)
26 reactions and 51 genes.
The model assigns no subsystems; reactions are grouped by the KEGG pathway of their KEGG reaction, so a group may be only a fragment of its pathway. Arrows are two-way because the pipeline did not curate directions.

1. 10-Formyltetrahydrofolate:L-methionyl-tRNA N-formyltransferase (MNXR55425_i), EC 2.1.2.9
   (6S)-5,6,7,8-tetrahydrofolate + N-formylmethionyl-tRNA(fMet) <=> 10-formyltetrahydrofolate(2-) + Met-tRNA(Met)  (intracellular)
   Genes: mma_0144

2. L-Methionine:tRNAMet ligase (AMP-forming) (MNXR48613_i), EC 6.1.1.10
   H(+) + diphosphate(3-) + AMP + Met-tRNA(Met) <=> ATP + L-methionine zwitterion + tRNA(Met)  (intracellular)
   Genes: mma_1112 or MetaCyc_GJ8U_1131_MONOMER

3. L-Cysteine:tRNA(Cys) ligase (AMP-forming) (MNXR55176_i), EC 6.1.1.16
   H(+) + ATP + L-cysteine zwitterion + tRNA(Cys) <=> diphosphate(3-) + AMP + L-cysteinyl-tRNA(Cys)  (intracellular)
   Genes: mma_2108 or MetaCyc_GJ8U_2146_MONOMER

4. L-glutamate:tRNA(Glu) ligase (AMP-forming) (MNXR48752_i), EC 6.1.1.17, 6.1.1.24
   ATP + L-glutamate + tRNA(Glu) <=> diphosphate(3-) + AMP + L-glutamyl-tRNA(Glu)  (intracellular)
   Genes: mma_1113 or MetaCyc_GJ8U_539_MONOMER or MetaCyc_GJ8U_1132_MONOMER

5. Glu-tRNA(Gln):L-glutamine amido-ligase(ADP-forming) (MNXR59559_i), EC 6.3.5.7
   H2O + ATP + L-glutamine zwitterion + L-glutamyl-tRNA(Glu) <=> 2 H(+) + ADP + L-glutamate + Gln-tRNA(Gln) + phosphate  (intracellular)
   Genes: mma_0193 or mma_0194 or mma_0195 or mma_0770 or MetaCyc_GJ8U_193_MONOMER or MetaCyc_GJ8U_194_MONOMER or MetaCyc_GJ8U_195_MONOMER

6. L-Glutamine:tRNA(Gln) ligase (AMP-forming) (MNXR35885_i), EC 6.1.1.18
   H(+) + diphosphate(3-) + AMP + Gln-tRNA(Gln) <=> ATP + L-glutamine zwitterion + tRNA(Gln)  (intracellular)
   Genes: mma_0579 or MetaCyc_GJ8U_595_MONOMER

7. Asp-tRNA(Asn):L-glutamine amido-ligase (ADP-forming) (MNXR36000_i), EC 6.3.5.6
   H2O + ATP + L-glutamine zwitterion + L-aspartyl-tRNA(Asn) <=> 2 H(+) + ADP + L-glutamate + Asn-tRNA(Asn) + phosphate  (intracellular)
   Genes: mma_0193 or mma_0194 or mma_0195 or mma_0770

8. L-Asparagine:tRNA(Asn) ligase (AMP-forming) (MNXR48605_i), EC 6.1.1.22
   H(+) + diphosphate(3-) + AMP + Asn-tRNA(Asn) <=> L-asparagine zwitterion + ATP + tRNA(Asn)  (intracellular)

9. L-Glutamate:tRNA(Gln) ligase (AMP-forming) (MNXR59509_i), EC 6.1.1.24
   H(+) + ATP + tRNA(Gln) + L-glutamate <=> diphosphate(3-) + AMP + L-glutamyl-tRNA(Glu)  (intracellular)
   Genes: MetaCyc_GJ8U_1132_MONOMER

10. L-Isoleucine:tRNA(Ile) ligase (AMP-forming) (MNXR48610_i), EC 6.1.1.5
   H(+) + diphosphate(3-) + AMP + L-isoleucyl-tRNA(Ile) <=> L-isoleucine zwitterion + ATP + tRNA(Ile)  (intracellular)
   Genes: mma_0828 or MetaCyc_GJ8U_845_MONOMER

11. L-Histidine:tRNA(His) ligase (AMP-forming) (MNXR48609_i), EC 6.1.1.21
   H(+) + diphosphate(3-) + AMP + L-histidyl-tRNA(His) <=> L-histidine zwitterion + ATP + tRNA(His)  (intracellular)
   Genes: mma_2126 or MetaCyc_GJ8U_2165_MONOMER

12. L-Phenylalanine:tRNA(Ala) ligase (AMP-forming) (MNXR48614_i), EC 6.1.1.20
   H(+) + diphosphate(3-) + AMP + L-phenylalanyl-tRNA(Phe) <=> ATP + tRNA(Phe) + L-phenylalanine  (intracellular)
   Genes: mma_1491 or mma_1492 or MetaCyc_GJ8U_1524_MONOMER or MetaCyc_GJ8U_1525_MONOMER

13. L-Arginine:tRNA(Arg) ligase (AMP-forming) (MNXR48603_i), EC 6.1.1.19
   2 H(+) + diphosphate(3-) + AMP + Arg-tRNA(Arg) <=> ATP + L-argininium(1+) + tRNA(Arg)  (intracellular)
   Genes: mma_0113 or MetaCyc_GJ8U_113_MONOMER

14. glycine:tRNA(Gly) ligase (AMP-forming) (MNXR48608_i), EC 6.1.1.14
   H(+) + diphosphate(3-) + AMP + glycyl-tRNA(Gly) <=> glycine + ATP + tRNA(Gly)  (intracellular)
   Genes: mma_0425 or mma_0426 or MetaCyc_GJ8U_432_MONOMER or MetaCyc_GJ8U_433_MONOMER

15. L-Aspartate:tRNA(Asp) ligase (AMP-forming) (MNXR55086_i), EC 6.1.1.12, 6.1.1.23
   ATP + L-aspartate(1-) + tRNA(Asp) <=> diphosphate(3-) + AMP + L-aspartyl-tRNA(Asn)  (intracellular)
   Genes: mma_3099 or MetaCyc_GJ8U_3144_MONOMER

16. L-Serine:tRNA(Ser) ligase (AMP-forming) (MNXR48615_i), EC 6.1.1.11
   H(+) + diphosphate(3-) + AMP + L-seryl-tRNA(Ser) <=> ATP + L-serine + tRNA(Ser)  (intracellular)
   Genes: mma_1157 or MetaCyc_GJ8U_1178_MONOMER

17. L-serine:tRNASec ligase (AMP-forming) (MNXR60695_i), EC 6.1.1.11
   H(+) + ATP + L-serine + tRNA(Sec) <=> diphosphate(3-) + AMP + L-seryl-tRNA(Sec)  (intracellular)
   Genes: mma_1157 or MetaCyc_GJ8U_1178_MONOMER

18. L-Valine:tRNAVal ligase (AMP-forming) (MNXR50045_i), EC 6.1.1.9
   H(+) + diphosphate(3-) + AMP + L-valyl-tRNA(Val) <=> L-valine zwitterion + ATP + tRNA(Val)  (intracellular)
   Genes: mma_0315 or MetaCyc_GJ8U_322_MONOMER

19. L-Alanine:tRNA(Ala) ligase (AMP-forming) (MNXR39686_i), EC 6.1.1.7
   H(+) + diphosphate(3-) + AMP + Ala-tRNA(Ala) <=> ATP + L-alanine zwitterion + tRNA(Ala)  (intracellular)
   Genes: mma_0583 or MetaCyc_GJ8U_599_MONOMER

20. L-Lysine:tRNALys ligase (AMP-forming) (MNXR55679_i), EC 6.1.1.6
   H(+) + ATP + L-lysinium(1+) + MNXM95609 <=> diphosphate(3-) + AMP + L-lysyl-tRNA(Lys)  (intracellular)
   Genes: mma_1260 or MetaCyc_GJ8U_1284_MONOMER

21. L-Leucine:tRNA(Leu) ligase (AMP-forming) (MNXR48611_i), EC 6.1.1.4
   H(+) + diphosphate(3-) + AMP + Leu-tRNA(Leu) <=> L-leucine zwitterion + ATP + tRNA(Leu)  (intracellular)
   Genes: mma_2896 or MetaCyc_GJ8U_2941_MONOMER

22. L-Threonine:tRNA(Thr) ligase (AMP-forming) (MNXR48616_i), EC 6.1.1.3
   H(+) + diphosphate(3-) + AMP + L-threonyl-tRNA(Thr) <=> L-threonine zwitterion + ATP + tRNA(Thr)  (intracellular)
   Genes: mma_1487 or MetaCyc_GJ8U_1520_MONOMER

23. L-Tryptophan -tRNA(Trp) ligase (AMP-forming) (MNXR48617_i), EC 6.1.1.2
   H(+) + diphosphate(3-) + AMP + L-tryptophyl-tRNA(Trp) <=> ATP + tRNA(Trp) + L-tryptophan zwitterion  (intracellular)
   Genes: mma_0845 or MetaCyc_GJ8U_862_MONOMER

24. L-Tyrosine:tRNA(Tyr) ligase (AMP-forming) (MNXR39679_i), EC 6.1.1.1
   H(+) + diphosphate(3-) + AMP + L-tyrosyl-tRNA(Tyr) <=> ATP + L-tyrosine zwitterion + tRNA(Tyr)  (intracellular)
   Genes: mma_0302 or MetaCyc_GJ8U_309_MONOMER

25. L-proline:tRNA(Pro) ligase (AMP-forming) (MNXR39691_i), EC 6.1.1.15
   H(+) + diphosphate(3-) + AMP + L-prolyl-tRNA(Pro) <=> L-proline + ATP + tRNA(Pro)  (intracellular)
   Genes: mma_2988 or MetaCyc_GJ8U_3033_MONOMER

26. selenophosphate:L-seryl-tRNASec selenium transferase (MNXR55909_i), EC 2.9.1.1
   H(+) + phosphate + L-selenocysteinyl-tRNA(Sec) <=> selenophosphate + L-seryl-tRNA(Sec)  (intracellular)

Genes: mma_0144, mma_1113, MetaCyc_GJ8U_539_MONOMER, MetaCyc_GJ8U_1132_MONOMER, mma_0828, MetaCyc_GJ8U_845_MONOMER, mma_2126, MetaCyc_GJ8U_2165_MONOMER, mma_1491, mma_1492, MetaCyc_GJ8U_1524_MONOMER, MetaCyc_GJ8U_1525_MONOMER, mma_0113, MetaCyc_GJ8U_113_MONOMER, mma_0579, MetaCyc_GJ8U_595_MONOMER, mma_2108, MetaCyc_GJ8U_2146_MONOMER, mma_0425, mma_0426, MetaCyc_GJ8U_432_MONOMER, MetaCyc_GJ8U_433_MONOMER, mma_3099, MetaCyc_GJ8U_3144_MONOMER, mma_1157, MetaCyc_GJ8U_1178_MONOMER, mma_1112, MetaCyc_GJ8U_1131_MONOMER, mma_0315, MetaCyc_GJ8U_322_MONOMER, mma_0583, MetaCyc_GJ8U_599_MONOMER, mma_1260, MetaCyc_GJ8U_1284_MONOMER, mma_2896, MetaCyc_GJ8U_2941_MONOMER, mma_1487, MetaCyc_GJ8U_1520_MONOMER, mma_0845, MetaCyc_GJ8U_862_MONOMER, mma_0302, MetaCyc_GJ8U_309_MONOMER, mma_2988, MetaCyc_GJ8U_3033_MONOMER, mma_0193, mma_0194, mma_0195, mma_0770, MetaCyc_GJ8U_193_MONOMER, MetaCyc_GJ8U_194_MONOMER, MetaCyc_GJ8U_195_MONOMER